Pathway: Metabolic pathways - Rahnella sikkimica (part 6 of 9)
KEGG pathway rox01100
Organism: Rahnella sikkimica (Prokaryotes > Bacteria > Enterobacteria > Rahnella)
Projected from a reference pathway through KEGG orthologs, so not all of it need apply to this organism.

## Further reactions
- Starch <=> Maltodextrin. Starch + n H2O <=> (n+1) Maltodextrin (R11261, EC 3.2.1.68). Catalysed by isoamylase: BV494_05755.
- L-Threonine <=> 2-Oxobutanoate. L-Threonine <=> 2-Oxobutanoate + Ammonia (R00996, EC 4.3.1.19). Catalysed by threonine dehydratase: BV494_17680.
- 7,8-Dihydroneopterin 3'-triphosphate <=> 6-Pyruvoyltetrahydropterin. 7,8-Dihydroneopterin 3'-triphosphate <=> 6-Pyruvoyltetrahydropterin + Triphosphate (R04286, EC 4.2.3.12). Catalysed by 6-pyruvoyltetrahydropterin/6-carboxytetrahydropterin synthase: BV494_20190.
- Ammonia <=> L-Glutamine. ATP + L-Glutamate + Ammonia <=> ADP + Orthophosphate + L-Glutamine (R00253, EC 6.3.1.2). Catalysed by glutamine synthetase: BV494_16970.
- (2R)-O-Phospho-3-sulfolactate <=> (2R)-3-Sulfolactate. (2R)-O-Phospho-3-sulfolactate + H2O <=> (2R)-3-Sulfolactate + Orthophosphate (R05789, EC 3.1.3.71). Catalysed by 2-phosphosulfolactate phosphatase: BV494_21870.
- (2R)-3-Sulfolactate <=> 3-Sulfopyruvate. (2R)-3-Sulfolactate + NAD+ <=> 3-Sulfopyruvate + NADH + H+ (R07136, EC 1.1.1.37). Catalysed by malate dehydrogenase: BV494_14425.
- L-Aspartate 4-semialdehyde <=> L-2,4-Diaminobutanoate. L-Glutamate + L-Aspartate 4-semialdehyde <=> 2-Oxoglutarate + L-2,4-Diaminobutanoate (R06977, EC 2.6.1.76). Catalysed by diaminobutyrate-2-oxoglutarate transaminase: BV494_22650.
- O-Phospho-L-homoserine <=> L-Threonine. O-Phospho-L-homoserine + H2O <=> L-Threonine + Orthophosphate (R01466, EC 4.2.3.1). Catalysed by threonine synthase: BV494_13755.
- Reduced FMN <=> FMN. Reduced FMN + NAD+ <=> FMN + NADH + H+ (R05705, EC 1.5.1.41). Catalysed by NAD(P)H-flavin reductase: BV494_18225.
- 1-Dephospho-KDO2-lipid A <=> 1-PEtN-KDO2-lipid A. Phosphatidylethanolamine + 1-Dephospho-KDO2-lipid A <=> Diacylglycerol + 1-PEtN-KDO2-lipid A (R12202, EC 2.7.8.43). Catalysed by lipid A ethanolaminephosphotransferase: BV494_04160.
- L-Serine <=> Pyruvate. L-Serine <=> Pyruvate + Ammonia (R00220, EC 4.3.1.17, 4.3.1.19). Catalysed by L-serine dehydratase: BV494_09400, BV494_14010; threonine dehydratase: BV494_17680.
- 3-Aminopropanal <=> beta-Alanine. 3-Aminopropanal + NAD+ + H2O <=> beta-Alanine + NADH + H+ (R00904, EC 1.2.1.3). Catalysed by aldehyde dehydrogenase (NAD+): BV494_18695.
- 8-Amino-7-(carboxyamino)nonanoate <=> Dethiobiotin. 8-Amino-7-(carboxyamino)nonanoate + ATP <=> Dethiobiotin + ADP + Orthophosphate (R12934, EC 6.3.3.3). Catalysed by dethiobiotin synthetase: BV494_06410, BV494_10550.
- UDP-N-acetyl-2-amino-2-deoxy-D-glucuronate <=> UDP-2-acetamido-2-deoxy-alpha-D-ribo-hex-3-uluronate. UDP-N-acetyl-2-amino-2-deoxy-D-glucuronate + NAD+ <=> UDP-2-acetamido-2-deoxy-alpha-D-ribo-hex-3-uluronate + NADH + H+ (R10140, EC 1.1.1.335). Catalysed by UDP-N-acetyl-2-amino-2-deoxyglucuronate dehydrogenase: BV494_01215.
- Decaprenol phosphate + UDP-N-acetyl-D-glucosamine <=> GlcNAc-pyrophosphoryldecaprenol. UDP-N-acetyl-D-glucosamine + Decaprenol phosphate <=> UMP + GlcNAc-pyrophosphoryldecaprenol (R12075, EC 2.7.8.35). Catalysed by UDP-GlcNAc:undecaprenyl-phosphate/decaprenyl-phosphate GlcNAc-1-phosphate transferase: BV494_17725.
- S-Adenosyl-L-methionine <=> S-Adenosyl-L-homocysteine. S-Adenosyl-L-methionine + DNA cytosine <=> S-Adenosyl-L-homocysteine + 5-Methylcytosine in DNA (R04858, EC 2.1.1.37). Catalysed by DNA (cytosine-5)-methyltransferase 1: BV494_07940.
- 1D-myo-Inositol 3-phosphate <=> myo-Inositol. 1D-myo-Inositol 3-phosphate + H2O <=> myo-Inositol + Orthophosphate (R01187, EC 3.1.3.25). Catalysed by myo-inositol-1(or 4)-monophosphatase: BV494_00435, BV494_18765.
- N4-Acetylaminobutanal <=> 4-Acetamidobutanoate. N4-Acetylaminobutanal + NAD+ + H2O <=> 4-Acetamidobutanoate + NADH + H+ (R05050, EC 1.2.1.3). Catalysed by aldehyde dehydrogenase (NAD+): BV494_18695.
- L-Arginine <=> Guanidinoacetate. L-Arginine + Glycine <=> L-Ornithine + Guanidinoacetate (R00565, EC 2.1.4.1). Catalysed by glycine amidinotransferase: BV494_25605.
- (S)-Malate <=> Pyruvate + CO2. (S)-Malate + NADP+ <=> Pyruvate + CO2 + NADPH + H+ (R00216, EC 1.1.1.40). Catalysed by malate dehydrogenase (oxaloacetate-decarboxylating)(NADP+): BV494_00695.
- sn-Glycerol 3-phosphate <=> 1-Acyl-sn-glycerol 3-phosphate. sn-Glycerol 3-phosphate + Acyl-CoA <=> 1-Acyl-sn-glycerol 3-phosphate + CoA (R00851, EC 2.3.1.15). Catalysed by glycerol-3-phosphate O-acyltransferase: BV494_18565.
- 1-Acyl-sn-glycerol 3-phosphate <=> Phosphatidate. Phosphatidate + CoA <=> 1-Acyl-sn-glycerol 3-phosphate + Acyl-CoA (R02241, EC 2.3.1.51). Catalysed by 1-acyl-sn-glycerol-3-phosphate acyltransferase: BV494_20065.
- 2,5-Dioxopentanoate <=> 2-Oxoglutarate. 2,5-Dioxopentanoate + NADP+ + H2O <=> 2-Oxoglutarate + NADPH + H+ (R00264, EC 1.2.1.3). Catalysed by aldehyde dehydrogenase (NAD+): BV494_18695.
- (S)-1-Pyrroline-5-carboxylate <=> L-Proline. L-Proline + NAD+ <=> (S)-1-Pyrroline-5-carboxylate + NADH + H+ (R01248, EC 1.5.1.2). Catalysed by pyrroline-5-carboxylate reductase: BV494_00230, BV494_12740.
- L-Lysine <=> N6-Hydroxy-L-lysine. L-Lysine + Oxygen + NADPH + H+ <=> N6-Hydroxy-L-lysine + NADP+ + H2O (R00448, EC 1.14.13.59). Catalysed by lysine N6-hydroxylase: BV494_12445.
- 1,6-Anhydro-N-acetyl-beta-muramate <=> N-Acetylmuramic acid 6-phosphate. ATP + 1,6-Anhydro-N-acetyl-beta-muramate + H2O <=> ADP + N-Acetylmuramic acid 6-phosphate (R12755, EC 2.7.1.170). Catalysed by anhydro-N-acetylmuramic acid kinase: BV494_08645.
- Prephenate <=> L-Arogenate. Oxaloacetate + L-Arogenate <=> L-Aspartate + Prephenate (R01731, EC 2.6.1.57). Catalysed by aromatic-amino-acid transaminase: BV494_18630.
- alpha-D-Glucose 6-phosphate <=> D-Glucose 1-phosphate. D-Glucose 1-phosphate <=> alpha-D-Glucose 6-phosphate (R00959, EC 5.4.2.2). Catalysed by phosphoglucomutase: BV494_10975.
- L-Ornithine <=> D-Ornithine (R00672, EC 5.1.1.10). Catalysed by amino-acid racemase: BV494_00935.
- L-Arogenate <=> L-Phenylalanine. L-Arogenate <=> L-Phenylalanine + H2O + CO2 (R00691, EC 4.2.1.51, 4.2.1.91). Catalysed by cyclohexadienyl dehydratase: BV494_18615; chorismate mutase / prephenate dehydratase: BV494_20530.
- L-Ornithine <=> Putrescine. L-Ornithine <=> Putrescine + CO2 (R00670, EC 4.1.1.17). Catalysed by ornithine decarboxylase: BV494_12800, BV494_13045.
- N-Acylsphingosine <=> Glucosylceramide. UDP-glucose + N-Acylsphingosine <=> UDP + Glucosylceramide (R01497, EC 2.4.1.80). Catalysed by ceramide glucosyltransferase: BV494_05200.
- UDP-glucuronate <=> UDP-D-galacturonate (R01385, EC 5.1.3.6). Catalysed by UDP-glucuronate 4-epimerase: BV494_03615.
- Hexadecanoic acid <=> Palmitoyl-CoA. ATP + Hexadecanoic acid + CoA <=> AMP + Palmitoyl-CoA + Diphosphate (R01280, EC 6.2.1.3). Catalysed by long-chain-fatty-acid---CoA ligase: BV494_04440, BV494_13505.
- Ubiquinone + NADH + H+ => Ubiquinol + NAD+. Ubiquinone + NADH + H+ + 4 H+ <=> Ubiquinol + NAD+ + 4 H+ (R11945, EC 7.1.1.2). Catalysed by NADH-quinone oxidoreductase subunit A: BV494_01615; NADH-quinone oxidoreductase subunit B: BV494_01620; NADH-quinone oxidoreductase subunit E: BV494_01630; NADH-quinone oxidoreductase subunit F: BV494_01635; NADH-quinone oxidoreductase subunit G: BV494_01640; NADH-quinone oxidoreductase subunit H: BV494_01645; NADH-quinone oxidoreductase subunit I: BV494_01650; NADH-quinone oxidoreductase subunit J: BV494_01655; NADH-quinone oxidoreductase subunit K: BV494_01660; NADH-quinone oxidoreductase subunit L: BV494_01665; NADH-quinone oxidoreductase subunit M: BV494_01670; NADH-quinone oxidoreductase subunit N: BV494_01675; NADH-quinone oxidoreductase subunit C/D: BV494_01625.
- D-Ribose 5-phosphate <=> 5-Phospho-alpha-D-ribose 1-diphosphate. ATP + D-Ribose 5-phosphate <=> AMP + 5-Phospho-alpha-D-ribose 1-diphosphate (R01049, EC 2.7.6.1). Catalysed by ribose-phosphate pyrophosphokinase: BV494_05590.
- 2-Oxoadipate <=> Glutaryl-CoA. 2-Oxoadipate + CoA + NAD+ <=> Glutaryl-CoA + CO2 + NADH + H+ (R01933, EC 1.2.1.-). Catalysed by dihydrolipoyl dehydrogenase: BV494_13300; 2-oxoglutarate dehydrogenase E2 component (dihydrolipoamide succinyltransferase): BV494_10845.
- Cadaverine <=> N-Hydroxycadaverine. Cadaverine + FADH2 + Oxygen <=> N-Hydroxycadaverine + FAD + H2O (R13598, EC 1.14.13.-). Catalysed by putrescine/cadaverine/1,3-diaminopropane N-hydroxylase: BV494_04390.
- 6-Deoxy-6-sulfo-D-fructose 1-phosphate <=> (2S)-3-Sulfolactaldehyde. 6-Deoxy-6-sulfo-D-fructose 1-phosphate <=> Glycerone phosphate + (2S)-3-Sulfolactaldehyde (R10760, EC 4.1.2.57). Catalysed by sulfofructosephosphate aldolase: BV494_15930.
- Malonyl-[acyl-carrier protein] + Hexadecanoyl-[acp] <=> 3-Oxostearoyl-[acp]. Hexadecanoyl-[acp] + Malonyl-[acyl-carrier protein] <=> 3-Oxostearoyl-[acp] + Acyl-carrier protein + CO2 (R07762, EC 2.3.1.179, 2.3.1.41). Catalysed by 3-oxoacyl-[acyl-carrier-protein] synthase I: BV494_01390; 3-oxoacyl-[acyl-carrier-protein] synthase II: BV494_07635, BV494_09710, BV494_17060.
- 3-Oxostearoyl-[acp] <=> (3R)-3-Hydroxyoctadecanoyl-[acyl-carrier protein]. 3-Oxostearoyl-[acp] + NADPH + H+ <=> (3R)-3-Hydroxyoctadecanoyl-[acyl-carrier protein] + NADP+ (R07763, EC 1.1.1.100). Catalysed by 3-oxoacyl-[acyl-carrier protein] reductase: BV494_07620, fabG, BV494_18710, BV494_23135.
- (3R)-3-Hydroxyoctadecanoyl-[acyl-carrier protein] <=> (2E)-Octadecenoyl-[acp]. (3R)-3-Hydroxyoctadecanoyl-[acyl-carrier protein] <=> (2E)-Octadecenoyl-[acp] + H2O (R07764, EC 2.3.1.-, 4.2.1.-). Catalysed by 3-hydroxyacyl-[acyl-carrier-protein] dehydratase: BV494_21325.
- Octanoic acid <=> [Lipoyl-carrier protein E2]-N6-octanoyl-L-lysine. ATP + Octanoic acid + Lipoyl-carrier protein E2 <=> [Lipoyl-carrier protein E2]-N6-octanoyl-L-lysine + AMP + Diphosphate (R12429, EC 6.3.1.20). Catalysed by lipoate---protein ligase: lplA (BV494_08870).
- Retinol <=> Retinal. Retinol + NAD+ <=> Retinal + NADH + H+ (R02124, EC 1.1.1.1). Catalysed by S-(hydroxymethyl)glutathione dehydrogenase / alcohol dehydrogenase: BV494_02380; alcohol dehydrogenase, propanol-preferring: BV494_09100.
- CoA <=> Acyl-carrier protein. CoA + Apo-[acyl-carrier protein] <=> Adenosine 3',5'-bisphosphate + Acyl-carrier protein (R01625, EC 2.7.8.7). Catalysed by holo-[acyl-carrier protein] synthase: acpS (BV494_12210), BV494_23140.
- Acyl-carrier protein <=> Pantetheine 4'-phosphate. Acyl-carrier protein + H2O <=> Pantetheine 4'-phosphate + Apo-[acyl-carrier protein] (R01623, EC 3.1.4.14). Catalysed by acyl carrier protein phosphodiesterase: BV494_12025.
- Pantetheine 4'-phosphate <=> Dephospho-CoA. Dephospho-CoA + H2O <=> Pantetheine 4'-phosphate + AMP (R03036, EC 3.6.1.9). Catalysed by nucleoside triphosphate diphosphatase: BV494_20170.
- (S)-3-Hydroxybutanoyl-CoA <=> (R)-3-Hydroxybutanoyl-CoA (R03276, EC 5.1.2.3). Catalysed by 3-hydroxyacyl-CoA dehydrogenase / enoyl-CoA hydratase / 3-hydroxybutyryl-CoA epimerase: BV494_01335; 3-hydroxyacyl-CoA dehydrogenase / enoyl-CoA hydratase / 3-hydroxybutyryl-CoA epimerase / enoyl-CoA isomerase: BV494_18235.
- Crotonoyl-CoA <=> Butanoyl-CoA. Butanoyl-CoA + NAD+ <=> Crotonoyl-CoA + NADH + H+ (R01171, EC 1.3.1.44). Catalysed by enoyl-[acyl-carrier protein] reductase / trans-2-enoyl-CoA reductase (NAD+): BV494_23565.
- 3-Oxopropanoate <=> beta-Alanine. beta-Alanine + 2-Oxoglutarate <=> 3-Oxopropanoate + L-Glutamate (R00908, EC 2.6.1.19). Catalysed by 4-aminobutyrate aminotransferase: BV494_23615.
- Propanoyl-CoA <=> Propanoyl phosphate. Propanoyl-CoA + Orthophosphate <=> Propanoyl phosphate + CoA (R00921, EC 2.3.1.8). Catalysed by phosphate acetyltransferase: BV494_01570.
- Propanoyl-CoA <=> 2-Methylacetoacetyl-CoA. Propanoyl-CoA + Acetyl-CoA <=> CoA + 2-Methylacetoacetyl-CoA (R00927, EC 2.3.1.16). Catalysed by acetyl-CoA acyltransferase: BV494_01330, BV494_18230.
- 2,5-Dichloro-4-oxohex-2-enedioate <=> 2,5-Dichloro-carboxymethylenebut-2-en-4-olide. 2,5-Dichloro-carboxymethylenebut-2-en-4-olide + H2O <=> 2,5-Dichloro-4-oxohex-2-enedioate (R06835, EC 3.1.1.45). Catalysed by carboxymethylenebutenolidase: BV494_01150, BV494_18150.
- Fumarate <=> L-Aspartate. L-Aspartate <=> Fumarate + Ammonia (R00490, EC 4.3.1.1). Catalysed by aspartate ammonia-lyase: BV494_14750.
- L-Glutamate <=> L-Glutamine. L-Glutamine + H2O <=> L-Glutamate + Ammonia (R00256, EC 3.5.1.2, 6.3.5.5). Catalysed by glutaminase: BV494_12770; carbamoyl-phosphate synthase large subunit: carB; carbamoyl-phosphate synthase small subunit: BV494_13650.
- L-Glutamate <=> D-Glutamate (R00260, EC 5.1.1.3). Catalysed by glutamate racemase: BV494_17575.
- 2-Oxoglutarate <=> L-Glutamate. 2 L-Glutamate + NADP+ <=> L-Glutamine + 2-Oxoglutarate + NADPH + H+ (R00114, EC 1.4.1.13). Catalysed by glutamate synthase (NADPH) large chain: BV494_19185; glutamate synthase (NADPH) small chain: BV494_19180.
- L-Glutamate <=> (S)-1-Pyrroline-5-carboxylate. (S)-1-Pyrroline-5-carboxylate + NAD+ + 2 H2O <=> L-Glutamate + NADH + H+ (R00707, EC 1.2.1.88). Catalysed by RHH-type transcriptional regulator, proline utilization regulon repressor / proline dehydrogenase / delta 1-pyrroline-5-carboxylate dehydrogenase: putA.
- 2-Hydroxy-3-oxopropanoate <=> 2-Dehydro-3-deoxy-D-glucarate. 2-Hydroxy-3-oxopropanoate + Pyruvate <=> 2-Dehydro-3-deoxy-D-glucarate (R03277, EC 4.1.2.20). Catalysed by 2-dehydro-3-deoxyglucarate aldolase: BV494_20135.
- Glyoxylate <=> Glycolate. Glycolate + NADP+ <=> Glyoxylate + NADPH + H+ (R00465, EC 1.1.1.79). Catalysed by glyoxylate/hydroxypyruvate/2-ketogluconate reductase: BV494_16590; glyoxylate/hydroxypyruvate reductase: BV494_08390.
- (4R)-4-Hydroxy-2-oxoglutarate <=> L-erythro-4-Hydroxyglutamate. L-erythro-4-Hydroxyglutamate + 2-Oxoglutarate <=> (4R)-4-Hydroxy-2-oxoglutarate + L-Glutamate (R05052, EC 2.6.1.1). Catalysed by aspartate aminotransferase: BV494_03235, BV494_22440; aspartate aminotransferase: BV494_02765.
- L-erythro-4-Hydroxyglutamate <=> L-1-Pyrroline-3-hydroxy-5-carboxylate. L-1-Pyrroline-3-hydroxy-5-carboxylate + NAD+ + 2 H2O <=> L-erythro-4-Hydroxyglutamate + NADH + H+ (R04444, EC 1.2.1.88). Catalysed by RHH-type transcriptional regulator, proline utilization regulon repressor / proline dehydrogenase / delta 1-pyrroline-5-carboxylate dehydrogenase: putA.
- L-erythro-4-Hydroxyglutamate <=> L-1-Pyrroline-3-hydroxy-5-carboxylate. L-1-Pyrroline-3-hydroxy-5-carboxylate + NADP+ + 2 H2O <=> L-erythro-4-Hydroxyglutamate + NADPH + H+ (R04445, EC 1.2.1.88). Catalysed by RHH-type transcriptional regulator, proline utilization regulon repressor / proline dehydrogenase / delta 1-pyrroline-5-carboxylate dehydrogenase: putA.
- L-erythro-4-Hydroxyglutamate <=> L-4-Hydroxyglutamate semialdehyde. L-erythro-4-Hydroxyglutamate + NADH + H+ <=> L-4-Hydroxyglutamate semialdehyde + NAD+ + H2O (R05051, EC 1.2.1.88). Catalysed by RHH-type transcriptional regulator, proline utilization regulon repressor / proline dehydrogenase / delta 1-pyrroline-5-carboxylate dehydrogenase: putA.
- (4R)-4-Hydroxy-2-oxoglutarate <=> L-erythro-4-Hydroxyglutamate. D-Aspartate + (4R)-4-Hydroxy-2-oxoglutarate <=> Oxaloacetate + L-erythro-4-Hydroxyglutamate (R05053, EC 2.6.1.21). Catalysed by D-alanine transaminase: BV494_06750.
- Glycolaldehyde <=> Glycolate. Glycolaldehyde + NAD+ + H2O <=> Glycolate + NADH + H+ (R01333, EC 1.2.1.21). Catalysed by lactaldehyde dehydrogenase / glycolaldehyde dehydrogenase: BV494_23485.
- Pyridoxine <=> Pyridoxine phosphate. ATP + Pyridoxine <=> ADP + Pyridoxine phosphate (R01909, EC 2.7.1.35). Catalysed by pyridoxine kinase: BV494_08625.
- Glycine <=> L-2-Amino-3-oxobutanoic acid. Acetyl-CoA + Glycine <=> CoA + L-2-Amino-3-oxobutanoic acid (R00371, EC 2.3.1.29). Catalysed by glycine C-acetyltransferase: BV494_17305.
- Glycine <=> L-Threonine. L-Threonine <=> Glycine + Acetaldehyde (R00751, EC 4.1.2.48). Catalysed by threonine aldolase: BV494_02500.
- L-Threonine <=> L-2-Amino-3-oxobutanoic acid. L-Threonine + NAD+ <=> L-2-Amino-3-oxobutanoic acid + NADH + H+ (R01465, EC 1.1.1.103). Catalysed by threonine 3-dehydrogenase: BV494_17310.
- Ammonia <=> Hydroxylamine. Ammonia + NAD+ + H2O <=> Hydroxylamine + NADH + H+ (R00143, EC 1.7.99.1). Catalysed by hydroxylamine reductase: BV494_02515.
- Pyruvate <=> (S)-Lactate. (S)-Lactate + 2 Ferricytochrome c <=> Pyruvate + 2 Ferrocytochrome c + 2 H+ (R00196, EC 1.1.2.3). Catalysed by L-lactate dehydrogenase (cytochrome): lldD (BV494_22840).
- Acetate <=> Acetyl adenylate. ATP + Acetate <=> Diphosphate + Acetyl adenylate (R00316, EC 6.2.1.1). Catalysed by acetyl-CoA synthetase: BV494_14815.
- Acetyl adenylate <=> Acetyl-CoA. Acetyl adenylate + CoA <=> AMP + Acetyl-CoA (R00236, EC 6.2.1.1). Catalysed by acetyl-CoA synthetase: BV494_14815.
- Acetaldehyde <=> Acetate. Acetaldehyde + NAD+ + H2O <=> Acetate + NADH + H+ (R00710, EC 1.2.1.3). Catalysed by aldehyde dehydrogenase (NAD+): BV494_18695.
- Acetaldehyde <=> Acetate. Acetaldehyde + NADP+ + H2O <=> Acetate + NADPH + H+ (R00711, EC 1.2.1.-). Catalysed by aldehyde dehydrogenase: BV494_16425.
- Methylphosphonate <=> alpha-D-Ribose 1-methylphosphonate 5-triphosphate. ATP + Methylphosphonate <=> alpha-D-Ribose 1-methylphosphonate 5-triphosphate + Adenine (R10185, EC 2.7.8.37). Catalysed by alpha-D-ribose 1-methylphosphonate 5-triphosphate synthase subunit PhnL: BV494_14210; alpha-D-ribose 1-methylphosphonate 5-triphosphate synthase subunit PhnI: BV494_14195; alpha-D-ribose 1-methylphosphonate 5-triphosphate synthase subunit PhnH: BV494_14190; alpha-D-ribose 1-methylphosphonate 5-triphosphate synthase subunit PhnG: BV494_14185.
- alpha-D-Ribose 1-methylphosphonate 5-triphosphate <=> alpha-D-Ribose 1-methylphosphonate 5-phosphate. alpha-D-Ribose 1-methylphosphonate 5-triphosphate + H2O <=> alpha-D-Ribose 1-methylphosphonate 5-phosphate + Diphosphate (R10186, EC 3.6.1.63). Catalysed by alpha-D-ribose 1-methylphosphonate 5-triphosphate diphosphatase: BV494_14215.
- alpha-D-Ribose 1-methylphosphonate 5-phosphate <=> alpha-D-Ribose 1,2-cyclic phosphate 5-phosphate. alpha-D-Ribose 1-methylphosphonate 5-phosphate + S-Adenosyl-L-methionine + Reduced acceptor <=> alpha-D-Ribose 1,2-cyclic phosphate 5-phosphate + Methane + L-Methionine + 5'-Deoxyadenosine + Acceptor (R10204, EC 4.7.1.1). Catalysed by alpha-D-ribose 1-methylphosphonate 5-phosphate C-P lyase: BV494_14200.
- D-Ribose 1,5-bisphosphate <=> 5-Phospho-alpha-D-ribose 1-diphosphate. D-Ribose 1,5-bisphosphate + ATP <=> 5-Phospho-alpha-D-ribose 1-diphosphate + ADP (R06836, EC 2.7.4.23). Catalysed by ribose 1,5-bisphosphokinase: BV494_14220.
- Methylglyoxal <=> Pyruvate. Methylglyoxal + NAD+ + H2O <=> Pyruvate + NADH + H+ (R00203, EC 1.2.1.22). Catalysed by lactaldehyde dehydrogenase / glycolaldehyde dehydrogenase: BV494_23485.
- Acetyl phosphate <=> Acetate. Acetyl phosphate + H2O <=> Acetate + Orthophosphate (R00317, EC 3.6.1.7). Catalysed by acylphosphatase: BV494_02930.
- Pyruvate <=> Acetyl-CoA. Acetyl-CoA + Formate <=> CoA + Pyruvate (R00212, EC 2.3.1.54). Catalysed by formate C-acetyltransferase: BV494_02640.
- Pyruvate <=> (S)-Lactate. (S)-Lactate + NAD+ <=> Pyruvate + NADH + H+ (R00703, EC 1.1.1.27). Catalysed by L-lactate dehydrogenase: BV494_11335.
- Pyruvate <=> (R)-Lactate. (R)-Lactate + NAD+ <=> Pyruvate + NADH + H+ (R00704, EC 1.1.1.28). Catalysed by D-lactate dehydrogenase (quinone): BV494_10350; D-lactate dehydrogenase: BV494_05805.
- Pyruvate <=> L-Cysteine. L-Cysteine + H2O <=> Hydrogen sulfide + Pyruvate + Ammonia (R00782, EC 4.4.1.13). Catalysed by cysteine-S-conjugate beta-lyase: BV494_20095; cysteine-S-conjugate beta-lyase: BV494_05360, BV494_06185, BV494_08330.
- L-Cystine <=> Thiocysteine. L-Cystine + H2O <=> Pyruvate + Ammonia + Thiocysteine (R02408, EC 4.4.1.13). Catalysed by cysteine-S-conjugate beta-lyase: BV494_20095; cysteine-S-conjugate beta-lyase: BV494_05360, BV494_06185, BV494_08330.
- L-Cysteate <=> 3-Sulfopyruvate. L-Cysteate + 2-Oxoglutarate <=> 3-Sulfopyruvate + L-Glutamate (R02433, EC 2.6.1.1). Catalysed by aspartate aminotransferase: BV494_03235, BV494_22440; aspartate aminotransferase: BV494_02765.
- L-Cysteate <=> Pyruvate. L-Cysteate + H2O <=> Pyruvate + HSO3- + Ammonia (R07634, EC 4.4.1.25). Catalysed by L-cysteate sulfo-lyase: BV494_05270.
- Pyruvate <=> D-Alanine. D-Alanine + 2-Oxoglutarate <=> Pyruvate + D-Glutamate (R01148, EC 2.6.1.21). Catalysed by D-alanine transaminase: BV494_06750.
- D-Alanine <=> D-Alanyl-D-alanine. ATP + 2 D-Alanine <=> ADP + Orthophosphate + D-Alanyl-D-alanine (R01150, EC 6.3.2.4). Catalysed by D-alanine-D-alanine ligase: BV494_10310, ddl (BV494_13430).
- Pyruvate <=> D-Alanine. D-Amino acid + Pyruvate <=> 2-Oxo acid + D-Alanine (R01344, EC 2.6.1.21). Catalysed by D-alanine transaminase: BV494_06750.
- Pyruvate <=> Mercaptopyruvate. Mercaptopyruvate + Thioredoxin <=> Hydrogen sulfide + Pyruvate + Thioredoxin disulfide (R03105, EC 2.8.1.2). Catalysed by thiosulfate/3-mercaptopyruvate sulfurtransferase: BV494_05260, BV494_12140.
- L-Cysteine <=> D-Cysteine (R00903, EC 5.1.1.10). Catalysed by amino-acid racemase: BV494_00935.
- D-Cysteine <=> Pyruvate. D-Cysteine + H2O <=> Hydrogen sulfide + Ammonia + Pyruvate (R01874, EC 4.4.1.15). Catalysed by D-cysteine desulfhydrase: BV494_06945.
- Pyruvate <=> Acetate. Pyruvate + Ubiquinone + H2O <=> Acetate + Ubiquinol + CO2 (R03145, EC 1.2.5.1). Catalysed by pyruvate dehydrogenase (quinone): BV494_02505.
- 3-Sulfinylpyruvate <=> 3-Sulfino-L-alanine. 3-Sulfino-L-alanine + 2-Oxoglutarate <=> 3-Sulfinylpyruvate + L-Glutamate (R02619, EC 2.6.1.1). Catalysed by aspartate aminotransferase: BV494_03235, BV494_22440; aspartate aminotransferase: BV494_02765.
- L-Cysteine + [Enzyme]-cysteine <=> [Enzyme]-S-sulfanylcysteine. [Enzyme]-cysteine + L-Cysteine <=> [Enzyme]-S-sulfanylcysteine + L-Alanine (R07460, EC 2.8.1.7). Catalysed by cysteine desulfurase: BV494_00450.
- Pyruvate <=> (R)-Lactate. (R)-Lactate + Quinone <=> Pyruvate + Hydroquinone (R11591, EC 1.1.5.12). Catalysed by D-lactate dehydrogenase (quinone): BV494_10350.
- Mercaptopyruvate <=> L-Cysteine. L-Cysteine + 2-Oxoglutarate <=> Mercaptopyruvate + Glutamate (R00896, EC 2.6.1.1). Catalysed by aspartate aminotransferase: BV494_03235, BV494_22440; aspartate aminotransferase: BV494_02765.
- Phosphoenolpyruvate <=> Pyruvate. Nucleoside triphosphate + Pyruvate <=> NDP + Phosphoenolpyruvate (R02320, EC 2.7.1.40). Catalysed by pyruvate kinase: BV494_04400, BV494_08750.
- Oxaloacetate <=> L-Aspartate. L-Aspartate + H2O + Oxygen <=> Oxaloacetate + Ammonia + Hydrogen peroxide (R00357, EC 1.4.3.16). Catalysed by L-aspartate oxidase: BV494_12270.
- 2-Oxoglutarate <=> Succinyl-CoA. 2-Oxoglutarate + CoA + NAD+ <=> Succinyl-CoA + CO2 + NADH + H+ (R08549, EC 1.2.1.105). Catalysed by 2-oxoglutarate dehydrogenase E1 component: BV494_10850; dihydrolipoyl dehydrogenase: BV494_13300; 2-oxoglutarate dehydrogenase E2 component (dihydrolipoamide succinyltransferase): BV494_10845.
- D-Glutamate <=> D-Glutamine. D-Glutamine + H2O <=> D-Glutamate + Ammonia (R01579, EC 3.5.1.2). Catalysed by glutaminase: BV494_12770.
- L-Glutamine <=> D-Glutamine (R00579, EC 5.1.1.10). Catalysed by amino-acid racemase: BV494_00935.
- Long-chain acyl-[acyl-carrier protein] <=> 5'-Methylthioadenosine. Acyl-[acyl-carrier protein] + S-Adenosyl-L-methionine <=> Acyl-carrier protein + 5'-Methylthioadenosine + N-Acyl-L-homoserine lactone (R08940, EC 2.3.1.184). Catalysed by acyl homoserine lactone synthase: BV494_22275.
- 2-Methylprop-2-enoyl-CoA <=> (S)-3-Hydroxyisobutyryl-CoA. 2-Methylprop-2-enoyl-CoA + H2O <=> (S)-3-Hydroxyisobutyryl-CoA (R04224, EC 4.2.1.17). Catalysed by 3-hydroxyacyl-CoA dehydrogenase / enoyl-CoA hydratase / 3-hydroxybutyryl-CoA epimerase: BV494_01335; 3-hydroxyacyl-CoA dehydrogenase / enoyl-CoA hydratase / 3-hydroxybutyryl-CoA epimerase / enoyl-CoA isomerase: BV494_18235.
- (S)-3-Hydroxyisobutyrate <=> (S)-Methylmalonate semialdehyde. (S)-3-Hydroxyisobutyrate + NAD+ <=> (S)-Methylmalonate semialdehyde + NADH + H+ (R05066, EC 1.1.1.31). Catalysed by 3-hydroxyisobutyrate dehydrogenase: BV494_05940.
- (S)-Methylmalonate semialdehyde <=> Methylmalonate. (S)-Methylmalonate semialdehyde + NAD+ + H2O <=> Methylmalonate + NADH + H+ (R03869, EC 1.2.1.3). Catalysed by aldehyde dehydrogenase (NAD+): BV494_18695.
- (9Z,12Z,15Z)-Octadecatrienoic acid <=> Phosphatidylcholine. Phosphatidylcholine + H2O <=> 1-Acyl-sn-glycero-3-phosphocholine + (9Z,12Z,15Z)-Octadecatrienoic acid (R07859, EC 3.1.1.4). Catalysed by phospholipase A1/A2: BV494_17885.
- (9Z,12Z,15Z)-Octadecatrienoic acid <=> Phosphatidylcholine. Phosphatidylcholine + H2O <=> 2-Acyl-sn-glycero-3-phosphocholine + (9Z,12Z,15Z)-Octadecatrienoic acid (R07860, EC 3.1.1.32). Catalysed by phospholipase A1/A2: BV494_17885.
- D-Phenylalanine <=> Phenylpyruvate. D-Phenylalanine + H2O + Quinone <=> Phenylpyruvate + Ammonia + Hydroquinone (R01374, EC 1.4.5.1). Catalysed by D-amino-acid dehydrogenase: BV494_04915.
- D-Phenylalanine <=> Phenylpyruvate. D-Phenylalanine + 2-Oxoglutarate <=> Phenylpyruvate + D-Glutamate (R01582, EC 2.6.1.21). Catalysed by D-alanine transaminase: BV494_06750.
- 2-Phenylacetamide <=> Phenylacetic acid. 2-Phenylacetamide + H2O <=> Phenylacetic acid + Ammonia (R02540, EC 3.5.1.4). Catalysed by amidase: BV494_24255.
- 3-Fumarylpyruvate <=> Fumarate + Pyruvate. 3-Fumarylpyruvate + H2O <=> Fumarate + Pyruvate (R01085, EC 3.7.1.20). Catalysed by fumarylpyruvate hydrolase: BV494_08195.
- L-Phenylalanine <=> N-Acetyl-L-phenylalanine. Acetyl-CoA + L-Phenylalanine <=> CoA + N-Acetyl-L-phenylalanine (R00693, EC 2.3.1.53). Catalysed by L-phenylalanine/L-methionine N-acetyltransferase: BV494_15765.
- L-Phenylalanine <=> 2-Phenylacetamide. L-Phenylalanine + Oxygen <=> 2-Phenylacetamide + CO2 (R00698, EC 1.11.1.21). Catalysed by catalase-peroxidase: BV494_03950.
- Mandelonitrile <=> Prunasin. Prunasin + H2O <=> Mandelonitrile + D-Glucose (R02558, EC 3.2.1.21). Catalysed by beta-glucosidase: BV494_04285, BV494_14090.
- Prunasin <=> Amygdalin. Prunasin + D-Glucose <=> Amygdalin + H2O (R02985, EC 3.2.1.21). Catalysed by beta-glucosidase: BV494_04285, BV494_14090.
- Quercetin <=> Isoquercitrin. Isoquercitrin + H2O <=> Quercetin + beta-D-Glucose (R13065, EC 3.2.1.21). Catalysed by beta-glucosidase: BV494_04285, BV494_14090.
- 4-Coumaryl alcohol <=> p-Hydroxyphenyl lignin (R04007, EC 1.11.1.21). Catalysed by catalase-peroxidase: BV494_03950.
- Coniferyl alcohol <=> Guaiacyl lignin (R02596, EC 1.11.1.21). Catalysed by catalase-peroxidase: BV494_03950.
- Sinapyl alcohol <=> Syringyl lignin (R03919, EC 1.11.1.21). Catalysed by catalase-peroxidase: BV494_03950.
- Itaconate <=> Itaconyl-CoA. ATP + Itaconate + CoA <=> ADP + Orthophosphate + Itaconyl-CoA (R02404, EC 6.2.1.5). Catalysed by succinyl-CoA synthetase alpha subunit: BV494_10835; succinyl-CoA synthetase beta subunit: BV494_10840.
- Glycerone phosphate <=> Methylglyoxal. Glycerone phosphate <=> Methylglyoxal + Orthophosphate (R01016, EC 4.2.3.3). Catalysed by methylglyoxal synthase: BV494_02905.
- D-Ribulose 5-phosphate <=> D-Ribulose. ATP + D-Ribulose <=> ADP + D-Ribulose 5-phosphate (R01526, EC 2.7.1.16, 2.7.1.47). Catalysed by L-ribulokinase: BV494_06375; D-ribulokinase: BV494_03345.
- GTP <=> GMP. GTP + H2O <=> GMP + Diphosphate (R00426, EC 3.6.1.9). Catalysed by nucleoside triphosphate diphosphatase: BV494_20170.
- GTP <=> Guanosine 3'-diphosphate 5'-triphosphate. ATP + GTP <=> AMP + Guanosine 3'-diphosphate 5'-triphosphate (R00429, EC 2.7.6.5). Catalysed by GTP pyrophosphokinase: BV494_20165; GTP diphosphokinase / guanosine-3',5'-bis(diphosphate) 3'-diphosphatase: BV494_17030.
- Guanosine 3'-diphosphate 5'-triphosphate <=> Guanosine 3',5'-bis(diphosphate). Guanosine 3'-diphosphate 5'-triphosphate + H2O <=> Guanosine 3',5'-bis(diphosphate) + Orthophosphate (R03409, EC 3.6.1.11, 3.6.1.40). Catalysed by exopolyphosphatase / guanosine-5'-triphosphate,3'-diphosphate pyrophosphatase: BV494_11490, BV494_17705, BV494_23420.
- Guanosine 3',5'-bis(diphosphate) <=> GDP. Guanosine 3',5'-bis(diphosphate) + H2O <=> GDP + Diphosphate (R00336, EC 3.1.7.2). Catalysed by GTP diphosphokinase / guanosine-3',5'-bis(diphosphate) 3'-diphosphatase: BV494_17030.
- GDP <=> GTP. GTP + Pyruvate <=> GDP + Phosphoenolpyruvate (R00430, EC 2.7.1.40). Catalysed by pyruvate kinase: BV494_04400, BV494_08750.
- GTP <=> 3',5'-Cyclic GMP. GTP <=> 3',5'-Cyclic GMP + Diphosphate (R00434, EC 4.6.1.1). Catalysed by adenylate cyclase, class 1: BV494_17830.
- 3',5'-Cyclic GMP <=> GMP. 3',5'-Cyclic GMP + H2O <=> GMP (R01234, EC 3.1.4.17). Catalysed by 3',5'-cyclic-nucleotide phosphodiesterase: BV494_10920.
- GMP <=> Guanosine. ATP + Guanosine <=> ADP + GMP (R01228, EC 2.7.1.73). Catalysed by inosine kinase: BV494_11640.
- Guanine <=> GMP. GMP + Diphosphate <=> Guanine + 5-Phospho-alpha-D-ribose 1-diphosphate (R01229, EC 2.4.2.22, 2.4.2.8). Catalysed by hypoxanthine phosphoribosyltransferase: BV494_13220; xanthine phosphoribosyltransferase: BV494_00005, BV494_00060.
- Xanthine <=> Xanthosine 5'-phosphate. Xanthosine 5'-phosphate + Diphosphate <=> Xanthine + 5-Phospho-alpha-D-ribose 1-diphosphate (R02142, EC 2.4.2.22, 2.4.2.8). Catalysed by hypoxanthine phosphoribosyltransferase: BV494_13220; xanthine phosphoribosyltransferase: BV494_00005, BV494_00060.
- Xanthosine 5'-phosphate <=> Xanthosine. Xanthosine 5'-phosphate + H2O <=> Xanthosine + Orthophosphate (R02719, EC 3.1.3.5). Catalysed by 5'-nucleotidase: BV494_11045; 5'/3'-nucleotidase: BV494_20265.
